Francisella tularensis subsp. tularensis Schu 4 SEED model (ModelSEED/ProjectNotebooks): Exchange and demand reactions
Organism: Francisella tularensis subsp. tularensis SCHU S4
67 reactions.

Boundary reactions, extracellular, both ways: L-Methionine S-oxide; Urea; Uridine; Deoxyinosine; Na+; met-L-ala-L; L-Tyrosine; HYXN; Thymidine; Deoxycytidine; Ca2+; H2O; ala-L-glu-L; Deoxyuridine; gly-asp-L; Gly-Cys; Fumarate; gly-pro-L; L-Methionine; Sulfate; Succinate; Cytidine; L-Glutamate; Gly-Phe; Galactose; Phosphate; Gly-Tyr; Glycerol; D-Methionine; L-Lysine; Fe2+; Mn2+; Gly-Met; Mg; ala-L-Thr-L; L-Serine; H+; Zn2+; Gly-Leu; Co2+; Gly-Gln; Deoxyadenosine; L-Proline; Ala-Leu; Nicotinamide ribonucleotide; O2; Cu2+; CO2; L-alanylglycine; K+; L-methionine R-oxide; Ala-His; Glycerol-3-phosphate; Spermidine; ala-L-asp-L; Cl-; Adenosine; gly-glu-L; L-Malate; Deoxyguanosine; gly-asn-L; fe3; Putrescine; Inosine; Cys-Gly; Ala-Gln.
Boundary reactions, cytosol, both ways: Biomass.